AGORA2 Escherichia coli P0298942 7: Ubiquinone and other terpenoid-quinone biosynthesis
Organism: Escherichia coli P0298942 7
28 reactions and 17 genes.

- 2-Octaprenyl-3-methyl-6-methoxy-1,4-benzoquinone + NADPH + O2 -> H2O + NADP+ + 2-Octaprenyl-3-methyl-5-hydroxy-6-methoxy-1,4-benzoquinone in the cytosol. oxidoreductase (EC 1.14.13.-), encoded by 1116144.3.716_16.peg.
- S-Adenosyl-L-methionine + 2-Octaprenyl-3-methyl-5-hydroxy-6-methoxy-1,4-benzoquinone <-> S-Adenosyl-L-homocysteine + Ubiquinone-8 in the cytosol. 3-demethylubiquinone-9 3-o-methyltransferase (EC 2.1.1.64), encoded by 1116144.3.2392_11.peg or 1116144.3.2392_11.peg.
- S-Adenosyl-L-homocysteine + Menaquinol 7 + NADP+ -> 2-Demethylmenaquinone 7 + S-Adenosyl-L-methionine + NADPH in the cytosol. S-adenosylmethione,2-demthylmenaquinone methyltransferase (menaquinone 7), no gene assigned.
- 2-Demethylmenaquinone 7 + CO2 + NADH + Diphosphate -> 1,4-Dihydroxy-2-naphthoate + all-trans-Heptaprenyl diphosphate + NAD+ in the cytosol. 1,4-dihydroxy-2-naphthoate polyprenyltransferase (EC 2.5.1.74), no gene assigned.
- 1,4-Dihydroxy-2-naphthoate + all-trans-Octaprenyl diphosphate -> 2-Demethylmenaquinone 8 + CO2 + H+ + Diphosphate in the cytosol. 1,4-dihydroxy-2-naphthoate octaprenyltransferase, encoded by 1116144.3.4176.peg.
- 2-Demethylmenaquinone 8 + S-Adenosyl-L-methionine <-> S-Adenosyl-L-homocysteine + H+ + Menaquinone 8 in the cytosol. S-adenosylmethione:2-demthylmenaquinone methyltransferase (menaquinone 8), encoded by 1116144.3.4076.peg.
- 1,4-Dihydroxy-2-naphthoate + H+ + all-trans-Octaprenyl diphosphate -> 2-Demethylmenaquinol 8 + CO2 + Diphosphate in the cytosol. 1,4-dihydroxy-2-naphthoate octaprenyltransferase (EC 2.5.1.74), no gene assigned.
- 2-Demethylmenaquinol 8 + S-Adenosyl-L-methionine -> S-Adenosyl-L-homocysteine + H+ + Menaquinol 8 in the cytosol. S-adenosylmethione:2-demthylmenaquinole methyltransferase (menaquinone 8) (EC 2.1.1.163), no gene assigned.
- 2-Octaprenyl-3-methyl-5-hydroxy-6-methoxy-1,4-benzoquinol + S-Adenosyl-L-methionine -> S-Adenosyl-L-homocysteine + H+ + Ubiquinol-8 in the cytosol. 3-Dimethylubiquinonol 3-methyltransferase (EC 2.1.1.64), no gene assigned.
- 2-Octaprenyl-6-hydroxyphenol + S-Adenosyl-L-methionine -> 2-Octaprenyl-6-methoxyphenol + S-Adenosyl-L-homocysteine + H+ in the cytosol. 2-octaprenyl-6-hydroxyphenol methylase (EC 2.1.1.222, 2.1.1.64), encoded by 1116144.3.2392_11.peg or 1116144.3.2392_11.peg.
- 2-Octaprenyl-6-methoxyphenol + O2 -> 2-Octaprenyl-6-methoxy-1,4-benzoquinone + H2O in the cytosol. 2-octaprenyl-6-methoxyphenol hydroxylase (EC 1.14.13.-), encoded by 1116144.3.3047.peg.
- 2-Octaprenyl-6-methoxyphenol + 2 ATP + 3 H2O + NAD+ -> 2-Octaprenyl-6-methoxy-1,4-benzoquinol + 2 ADP + 3 H+ + NADH + 2 phosphate in the cytosol. 2-octaprenyl-6-methoxyphenol hydroxylase (anaerobic) (EC 1.14.13.-), no gene assigned.
- 2-Octaprenyl-6-methoxy-1,4-benzoquinol + S-Adenosyl-L-methionine -> 2-Octaprenyl-3-methyl-6-methoxy- 1,4-benzoquinol + S-Adenosyl-L-homocysteine + H+ in the cytosol. 2-Octaprenyl-6-methoxy-benzoquinol methylase (EC 2.1.1.201), no gene assigned.
- 2-Octaprenyl-3-methyl-6-methoxy- 1,4-benzoquinol + 2 ATP + 3 H2O + NAD+ -> 2-Octaprenyl-3-methyl-5-hydroxy-6-methoxy-1,4-benzoquinol + 2 ADP + 3 H+ + NADH + 2 phosphate in the cytosol. 2-Octaprenyl-3-methyl-6-methoxy-1,4-benzoquinol hydroxylase (anaerobic) (EC 1.14.13.-), no gene assigned.
- chorismate -> 4-hydroxybenzoate + Pyruvate in the cytosol. Chorismate pyruvate lyase (EC 4.1.3.40), encoded by 1116144.3.4288_1.peg.
- 4-hydroxybenzoate + all-trans-Octaprenyl diphosphate -> 3-Octaprenyl-4-hydroxybenzoate + Diphosphate in the cytosol. Hydroxybenzoate octaprenyltransferase (EC 2.5.1.39), encoded by 1116144.3.4289_4.peg.
- 3-Octaprenyl-4-hydroxybenzoate + H+ -> 2-Octaprenylphenol + CO2 in the cytosol. Octaprenyl-hydroxybenzoate decarboxylase (EC 4.1.1.-), encoded by 1116144.3.4084_6.peg.
- 2-Octaprenylphenol + H+ + NADPH + O2 -> 2-Octaprenyl-6-hydroxyphenol + H2O + NADP+ in the cytosol. R04987 (EC 1.14.13.-), encoded by 1116144.3.3046.peg.
- 2-Octaprenylphenol + 2 ATP + 3 H2O + NAD+ -> 2-Octaprenyl-6-hydroxyphenol + 2 ADP + 3 H+ + NADH + 2 phosphate in the cytosol. 2-Octaprenylphenol hydroxylase (anaerobic), no gene assigned.
- 2-Oxoglutarate + H+ + Isochorismate <-> 2-Succinyl-6-hydroxy-2,4-cyclohexadiene-1-carboxylate + CO2 + Pyruvate in the cytosol. 2 succinyl 6 hydroxy 2 4 cyclohexadiene 1 carboxylate synthase (EC 4.2.99.20, 2.2.1.9), no gene assigned.
- 2-Succinyl-6-hydroxy-2,4-cyclohexadiene-1-carboxylate -> H2O + o-Succinylbenzoate in the cytosol. O-succinylbenzoate-CoA synthase (EC 4.2.1.-), encoded by 1116144.3.2424.peg.
- ATP + CoA + o-Succinylbenzoate -> AMP + Diphosphate + O-Succinylbenzoyl-CoA in the cytosol. o-succinylbenzoate-CoA ligase (EC 6.2.1.26), encoded by 1116144.3.2423.peg.
- H+ + O-Succinylbenzoyl-CoA -> 1,4-Dihydroxy-2-naphthoyl-CoA + H2O in the cytosol. 1,4-dihydroxy-2-naphthoyl-CoA synthase, encoded by ECP02989427_RS12260.
- 1,4-Dihydroxy-2-naphthoyl-CoA + H2O -> CoA + 1,4-Dihydroxy-2-naphthoate + H+ in the cytosol. 1,4-dihydroxy-2-naphthoyl-CoA hydrolase, encoded by 1116144.3.1803.peg.
- O-Succinylbenzoyl-CoA -> CoA + 1,4-Dihydroxy-2-naphthoate in the cytosol. naphthoate synthase (EC 4.1.3.36), encoded by 1116144.3.2425.peg.
- chorismate <-> Isochorismate in the cytosol. isochorismate synthase (EC 5.4.99.6), encoded by 1116144.3.2428.peg.
- 2-Oxoglutarate + H+ + Isochorismate -> 2-Succinyl-5-enolpyruvyl-6-hydroxy-3-cyclohexene-1-carboxylate + CO2 in the cytosol. 2-succinyl-5-enolpyruvyl-6-hydroxy-3-cyclohexene-1-carboxylic-acid synthase (EC 2.2.1.9), encoded by 1116144.3.2427.peg.
- 2-Succinyl-5-enolpyruvyl-6-hydroxy-3-cyclohexene-1-carboxylate -> 2-Succinyl-6-hydroxy-2,4-cyclohexadiene-1-carboxylate + Pyruvate in the cytosol. 2-succinyl-6-hydroxy-2,4-cyclohexadiene-1-carboxylate synthase (EC 4.2.99.20), encoded by 1116144.3.2426.peg.

Genes: 1116144.3.716_16.peg, 1116144.3.3047.peg, 1116144.3.4076.peg, 1116144.3.4288_1.peg, 1116144.3.4176.peg, ECP02989427_RS12260, 1116144.3.2392_11.peg, 1116144.3.4289_4.peg, 1116144.3.2428.peg, 1116144.3.1803.peg, 1116144.3.3046.peg, 1116144.3.2425.peg, 1116144.3.4084_6.peg, 1116144.3.2427.peg, 1116144.3.2426.peg, 1116144.3.2423.peg, 1116144.3.2424.peg